Arginine and proline metabolism in Limosilactobacillus reuteri
Subsystem of Lactobacillus reuteri strain CSF8 (Tjmoutinho/Lactobacillus), a genome-scale metabolic model of Limosilactobacillus reuteri. It holds 16 reactions and 11 genes.
The model file names no subsystems; reactions are grouped by the subsystem or pathway that their identifiers have in BiGG, VMH, KEGG or MetaCyc, so a group may be only a fragment of its pathway.

reaction | equation | compartment | EC | gene rule | PMID
ATP:L-glutamate 5-phosphotransferase | ATP + L-Glutamate ⇌ ADP + L-Glutamyl 5-phosphate | cytosol | 2.7.2.11 | 1598_._289_._peg_._751 | -
L-glutamate-5-semialdehyde:NADP+ 5-oxidoreductase (phosphorylating) | NADPH + H+ + L-Glutamyl 5-phosphate → NADP + Phosphate + L-Glutamate5-semialdehyde | cytosol | 1.2.1.41 | 1598_._289_._peg_._750 | -
L-glutamate 5-semialdehyde dehydratase (spontaneous) | L-Glutamate5-semialdehyde → H2O + H+ + 1-Pyrroline-5-carboxylate | cytosol | - | - | -
L-Proline:NADP+ 5-oxidoreductase | NADP + L-Proline ⇌ NADPH + 2 H+ + 1-Pyrroline-5-carboxylate | cytosol | 1.5.1.2 | 1598_._289_._peg_._749 | -
L-Proline:NAD+ 5-oxidoreductase | NAD + L-Proline ⇌ NADH + 2 H+ + 1-Pyrroline-5-carboxylate | cytosol | 1.5.1.2 | 1598_._289_._peg_._749 | -
L-Ornithine:2-oxo-acid aminotransferase | L-Glutamate + L-Glutamate5-semialdehyde → 2-Oxoglutarate + Ornithine | cytosol | 2.6.1.13 | - | -
L-ornithine carboxy-lyase (putrescine-forming) | Ornithine + H+ → CO2 + Putrescine | cytosol | 4.1.1.17 | 1598_._289_._peg_._650 | -
N2-Acetyl-L-ornithine amidohydrolase | H2O + N-Acetylornithine ⇌ Acetate + Ornithine | cytosol | 3.5.1.14, 3.5.1.16 | 1598_._289_._peg_._1601 or 1598_._289_._peg_._1602 | -
Carbamoyl-phosphate:L-ornithine carbamoyltransferase | Ornithine + Carbamoylphosphate → Phosphate + H+ + Citrulline | cytosol | 2.1.3.3 | 1598_._289_._peg_._988 | -
gamma-glutamyl-gamma aminobutyric acid dehydrogenase | H2O + NADP + gamma-glutamyl-gamma-butyraldehyde → NADPH + 2 H+ + gamma-Glutamyl-GABA | cytosol | 1.2.1.- | 1598_._289_._peg_._644 | -
L-Arginine iminohydrolase | H2O + L-Arginine → NH3 + Citrulline | cytosol | 3.5.3.6 | 1598_._289_._peg_._1898 or 1598_._289_._peg_._1898 | -
4-Guanidinobutanamide amidohydrolase | H2O + 4-Guanidinobutanamide → NH3 + 4-Guanidinobutanoate | cytosol | 3.5.1.4 | 1598_._289_._peg_._752 | -
4-Guanidinobutanoate amidinohydrolase | H2O + 4-Guanidinobutanoate ⇌ Urea + GABA | cytosol | 3.5.3.7 | 1598_._289_._peg_._478 | -
4-aminobutanal:NAD+ 1-oxidoreductase | H2O + NAD + 4-Aminobutanal → NADH + 2 H+ + GABA | cytosol | 1.2.1.-, 1.2.1.19, 1.2.1.3 | 1598_._289_._peg_._644 | -
rxn05126 | H2O + NAD + gamma-glutamyl-gamma-butyraldehyde → NADH + 2 H+ + gamma-Glutamyl-GABA | cytosol | 1.2.1.- | 1598_._289_._peg_._644 | -
N2-succinyl-L-arginine iminohydrolase (decarboxylating) | 2 H2O + 2 H+ + N2-Succinyl-L-arginine → CO2 + 2 NH3 + N2-Succinyl-L-ornithine | cytosol | 2.6.1.69, 3.5.3.23 | 1598_._289_._peg_._1898 | -